Cofactor and Prosthetic Group Biosynthesis in an organism or community that the file does not name
Subsystem of bin8.mdl (vicru93/Community-scale-metabolic-modelling-in-AD), a genome-scale metabolic model of an organism or community that the file does not name. It holds 7 reactions and 2 genes.
The model file names no subsystems; reactions are grouped by the subsystem or pathway that their identifiers have in BiGG, VMH, KEGG or MetaCyc, so a group may be only a fragment of its pathway.

1. O-Succinylbenzoyl-CoA 1,4-dihydroxy-2-naphthoate-lyase (rxn02898_c0), EC 4.1.3.36
   Succinylbenzoyl-CoA => CoA + 1-4-Dihydroxy-2-naphthoate  (cytosol)
   Genes: bin8_SPAdes_re-assembly_contigs.fa_assembly.RAST.CDS.1066 and bin8_SPAdes_re-assembly_contigs.fa_assembly.RAST.CDS.1066_mRNA

2. 2-octaprenyl-6-methoxyphenol hydroxylase (anaerobic) (rxn09043_c0)
   2-Octaprenyl-6-methoxyphenol + 3 H2O + 2 ATP + NAD => 2-Octaprenyl-6-methoxy-1,4-benzoquinol + NADH + 2 ADP + 2 Phosphate + 3 H+  (cytosol)

3. protoporphyrinogen oxidase (anaerobic) (rxn09180_c0), EC 1.3.3.4
   ProtoporphyrinogenIX + 3 Fumarate => Protoporphyrin + 3 Succinate  (cytosol)

4. S-adenosylmethione:2-demethylmenaquinone methyltransferase (rxn10094_c0)
   S-Adenosyl-L-methionine + 2-Demethylmenaquinone 8 => S-Adenosyl-homocysteine + H+ + Menaquinone 8  (cytosol)

5. 2-Octaprenyl-3-methyl-6-methoxy-1,4-benzoquinol hydroxylase (anaerobic) (rxn09041_c0)
   2-Octaprenyl3-methyl-6-methoxy- 1,4-benzoquinol + 3 H2O + 2 ATP + NAD => NADH + 2 ADP + 2 Phosphate + 3 H+ + 2-Octaprenyl-3-methyl-5-hydroxy-6-methoxy-1,4-benzoquinol  (cytosol)

6. 2-Octaprenylphenol hydroxylase (anaerobic) (rxn09045_c0)
   2-Octaprenylphenol + 3 H2O + 2 ATP + NAD => 2-Octaprenyl-6-hydroxyphenol + NADH + 2 ADP + 2 Phosphate + 3 H+  (cytosol)

7. pyridoxine 5'-phosphate oxidase (anaerboic (rxn09071_c0)
   NAD + Pyridoxine phosphate => NADH + Pyridoxal phosphate + H+  (cytosol)